Path2Models BMID000000142814: D-Alanine metabolism
Organism: Escherichia coli APEC O78
2 reactions and 4 genes.
The model assigns no subsystems; reactions are grouped by the KEGG pathway of their KEGG reaction, so a group may be only a fragment of its pathway. Arrows are two-way because the pipeline did not curate directions.

reaction | equation | compartment | EC | gene rule | PMID
MNXR614_i: D-alanine:D-alanine ligase (ADP-forming) | H(+) + D-alanyl-D-alanine + ADP + phosphate <-> 2 D-alanine zwitterion + ATP | intracellular | 6.3.2.4 | APECO78_03910 or APECO78_05405 | -
MNXR626_i: alanine racemase | D-alanine zwitterion <-> L-alanine zwitterion | intracellular | 5.1.1.1 | APECO78_01175 or APECO78_09815 | -

Genes: APECO78_03910, APECO78_05405, APECO78_01175, APECO78_09815